reductive TCA cycle II in an organism or community that the file does not name
Subsystem of protein (wtscott31/megasphaera-mjr8396c-gem), a genome-scale metabolic model of an organism or community that the file does not name. It holds 17 reactions and 4 genes.

reaction | equation | compartment | EC | gene rule | PMID
rxn00799_c0: (S)-malate hydro-lyase (fumarate-forming) | L-Malate <-> H2O + Fumarate | cytosol | 4.2.1.2 | - | -
rxn08527_c0: fumarate reductase | Fumarate + Menaquinol 8 -> Succinate + Menaquinone 8 | cytosol | 1.3.5.1 | WP_038444315.1 | -
rxn00285_c0: Succinate:CoA ligase (ADP-forming) | ATP + CoA + Succinate <-> Phosphate + ADP + Succinyl-CoA | cytosol | 6.2.1.5 | WP_003809275.1 and WP_011743184.1 | -
rxn09272_c0: fumarate reductase complex (i.e. FRD, involved in anaerobic respiration, repressed in aerobic respiration) | Succinate + Ubiquinone-8 -> Fumarate + Ubiquinol-8 | cytosol | 1.3.5.1 | WP_038444315.1 | -
rxn08528_c0: fumarate reductase | Fumarate + 2-Demethylmenaquinol 8 -> Succinate + 2-Demethylmenaquinone 8 | cytosol | 1.3.5.1 | WP_038444315.1 | -
rxn09417_c0: Succinic dehydrogenase | Succinate + Ubiquinone-6 -> Fumarate + Ubiquinol-6 | cytosol | 1.3.5.1 | WP_038444315.1 | -
rxn10619_c0: fumarate reductase | Fumarate + Menaquinol6 -> Succinate + Menaquinone6 | cytosol | 1.3.5.1 | WP_038444315.1 | -
rxn13706_c0: succinate dehydrogenase (menaquinol 7:0 proton) | Fumarate [cytosol] + mql7 [extracellular space] <-> Succinate [cytosol] + Menaquinone 7 [extracellular space] | several | 1.3.5.1 | WP_038444315.1 | -
rxn13707_c0: succinate dehydrogenase (methylmenaquinol 7: 0proton) | Fumarate [cytosol] + methymenaquinol 7 [extracellular space] -> Succinate [cytosol] + methylmenaquinone 7 [extracellular space] | several | 1.3.5.1 | WP_038444315.1 | -
rxn00973_c0: citrate hydroxymutase | Citrate <-> Isocitrate | cytosol | 4.2.1.3 | WP_038444653.1 | -
rxn01388_c0: isocitrate hydro-lyase (cis-aconitate-forming) | Isocitrate <-> H2O + cis-Aconitate | cytosol | 4.2.1.3 | WP_038444653.1 | -
rxn00974_c0: citrate hydro-lyase (cis-aconitate-forming) | Citrate <-> H2O + cis-Aconitate | cytosol | 4.2.1.3 | WP_038444653.1 | -
rxn15280_c0: isocitrate hydro-lyase (cis-aconitate-forming) | D-threo-Isocitric acid <-> H2O + cis-Aconitate | cytosol | 4.2.1.3 | WP_038444653.1 | -
rxn15281_c0: isocitrate hydro-lyase (cis-aconitate-forming) | D-erythro-Isocitric acid <-> H2O + cis-Aconitate | cytosol | 4.2.1.3 | WP_038444653.1 | -
rxn01731_c0: Itaconate:CoA ligase (ADP-forming) | H+ + ATP + CoA + Itaconate <-> Phosphate + ADP + Itaconyl-CoA | cytosol | 6.2.1.5 | WP_003809275.1 and WP_011743184.1 | -
rxn15171_c0: citrate hydroxymutase | Citrate <-> D-threo-Isocitric acid | cytosol | 4.2.1.3 | WP_038444653.1 | -
rxn15172_c0: citrate hydroxymutase | Citrate <-> D-erythro-Isocitric acid | cytosol | 4.2.1.3 | WP_038444653.1 | -

Genes: WP_003809275.1, WP_011743184.1, WP_038444653.1, WP_038444315.1